coumarin biosynthesis (via 2-coumarate) in an organism or community that the file does not name
Subsystem of filtered-Reactions.tbl (DriesClose/Validation-PaRMMoSaHN), a genome-scale metabolic model of an organism or community that the file does not name. It holds 15 reactions and 5 genes.

1. cellobiose glucohydrolase (rxn00020_c0), EC 3.2.1.21
   H2O + CELB => 2 beta-D-Glucose  (cytosol)
   Genes: EGBHEG_06150 or EGBHEG_07695 or EGBHEG_08360 or EGBHEG_08370 or EGBHEG_13035

2. cellobiose glucohydrolase (rxn00222_c0), EC 3.2.1.21
   H2O + CELB => 2 D-Glucose  (cytosol)
   Genes: EGBHEG_06150 or EGBHEG_07695 or EGBHEG_08360 or EGBHEG_08370 or EGBHEG_13035

3. beta-glucosidase (methyl-alpha-D-glucoside) (rxn09978_c0), EC 3.2.1.21
   H2O + alpha-Methyl-D-glucoside <=> D-Glucose + Methanol  (cytosol)
   Genes: EGBHEG_06150 or EGBHEG_07695 or EGBHEG_08360 or EGBHEG_08370 or EGBHEG_13035

4. beta-glucosidase (rxn09979_c0), EC 3.2.1.21
   H2O + beta-Methylglucoside <=> D-Glucose + Methanol  (cytosol)
   Genes: EGBHEG_06150 or EGBHEG_07695 or EGBHEG_08360 or EGBHEG_08370 or EGBHEG_13035

5. beta-D-Glucosyl-2-coumarinate glucohydrolase (rxn03402_c0), EC 3.2.1.21
   H2O + beta-D-Glucosyl-2-coumarinate => D-Glucose + 2-Coumarinate  (cytosol)
   Genes: EGBHEG_06150 or EGBHEG_07695 or EGBHEG_08360 or EGBHEG_08370 or EGBHEG_13035

6. D-Glucoside glucohydrolase (rxn06403_c0), EC 3.2.1.21
   H2O + D-Glucoside => D-Glucose + ROH  (cytosol)
   Genes: EGBHEG_06150 or EGBHEG_07695 or EGBHEG_08360 or EGBHEG_08370 or EGBHEG_13035

7. Cyanoglycoside glucohydrolase (rxn06823_c0), EC 3.2.1.21
   H2O + Cyanoglycoside => D-Glucose + Cyanohydrin  (cytosol)
   Genes: EGBHEG_06150 or EGBHEG_07695 or EGBHEG_08360 or EGBHEG_08370 or EGBHEG_13035
   KEGG R04949; MetaNetX MNXR109242

8. cellobiose glucohydrolase (rxn15007_c0), EC 3.2.1.21
   H2O + beta-Cellobiose => 2 beta-D-Glucose  (cytosol)
   Genes: EGBHEG_06150 or EGBHEG_07695 or EGBHEG_08360 or EGBHEG_08370 or EGBHEG_13035

9. cellobiose glucohydrolase (rxn15033_c0), EC 3.2.1.21
   H2O + alpha-Cellobiose => 2 ALPHA-D-GLUCOSE  (cytosol)
   Genes: EGBHEG_06150 or EGBHEG_07695 or EGBHEG_08360 or EGBHEG_08370 or EGBHEG_13035

10. Cyanoglycoside glucohydrolase (rxn15501_c0), EC 3.2.1.21
   H2O + Cyanoglycoside => beta-D-Glucose + Cyanohydrin  (cytosol)
   Genes: EGBHEG_06150 or EGBHEG_07695 or EGBHEG_08360 or EGBHEG_08370 or EGBHEG_13035

11. Cyanoglycoside glucohydrolase (rxn15502_c0), EC 3.2.1.21
   H2O + Cyanoglycoside => Cyanohydrin + ALPHA-D-GLUCOSE  (cytosol)
   Genes: EGBHEG_06150 or EGBHEG_07695 or EGBHEG_08360 or EGBHEG_08370 or EGBHEG_13035

12. beta-D-Glucosyl-2-coumarinate glucohydrolase (rxn15505_c0), EC 3.2.1.21
   H2O + beta-D-Glucosyl-2-coumarinate => beta-D-Glucose + 2-Coumarinate  (cytosol)
   Genes: EGBHEG_06150 or EGBHEG_07695 or EGBHEG_08360 or EGBHEG_08370 or EGBHEG_13035

13. beta-D-Glucosyl-2-coumarinate glucohydrolase (rxn15506_c0), EC 3.2.1.21
   H2O + beta-D-Glucosyl-2-coumarinate => 2-Coumarinate + ALPHA-D-GLUCOSE  (cytosol)
   Genes: EGBHEG_06150 or EGBHEG_07695 or EGBHEG_08360 or EGBHEG_08370 or EGBHEG_13035

14. 1,4-beta-D-Glucan glucohydrolase (rxn15575_c0), EC 3.2.1.21
   H2O + Cellulose => beta-D-Glucose  (cytosol)
   Genes: EGBHEG_06150 or EGBHEG_07695 or EGBHEG_08360 or EGBHEG_08370 or EGBHEG_13035

15. Extracellular cellulose degradation (rxn90112_c0), EC 3.2.1.21
   499 H2O + Cellulose-e0 => 500 D-Glucose  (extracellular space)
   Genes: EGBHEG_06150 or EGBHEG_07695 or EGBHEG_08360 or EGBHEG_08370 or EGBHEG_13035